Cardiolipin Biosynthesis CL(22:6(4Z,7Z,10Z,13Z,16Z,19Z)/18:0/22:5(4Z,7Z,10Z,13Z,16Z)/18:1(9Z)) (SMP0239389)

Organism: Homo sapiens
Category: Metabolite Pathway / Metabolic

Description:
Cardiolipin (CL) is an important component of the inner mitochondrial membrane where it constitutes about 20% of the total lipid composition. It is essential for the optimal function of numerous enzymes that are involved in mitochondrial energy metabolism (Wikipedia). Cardiolipin biosynthesis occurs mainly in the mitochondria, but there also exists an alternative synthesis route for CDP-diacylglycerol that takes place in the endoplasmic reticulum. This second route may supplement this pathway. All membrane-localized enzymes are coloured dark green in the image. First, dihydroxyacetone phosphate (or glycerone phosphate) from glycolysis is used by the cytosolic enzyme glycerol-3-phosphate dehydrogenase [NAD(+)] to synthesize sn-glycerol 3-phosphate. Second, the mitochondrial outer membrane enzyme glycerol-3-phosphate acyltransferase esterifies an acyl-group to the sn-1 position of sn-glycerol 3-phosphate to form 1-acyl-sn-glycerol 3-phosphate (lysophosphatidic acid or LPA). Third, the enzyme 1-acyl-sn-glycerol-3-phosphate acyltransferase converts LPA into phosphatidic acid (PA or 1,2-diacyl-sn-glycerol 3-phosphate) by esterifying an acyl-group to the sn-2 position of the glycerol backbone. PA is then transferred to the inner mitochondrial membrane to continue cardiolipin synthesis. Fourth, magnesium-dependent phosphatidate cytidylyltransferase catalyzes the conversion of PA into CDP-diacylglycerol. Fifth, CDP-diacylglycerol--glycerol-3-phosphate 3-phosphatidyltransferase synthesizes phosphatidylglycerophosphate (PGP). Sixth, phosphatidylglycerophosphatase and protein-tyrosine phosphatase dephosphorylates PGP to form phosphatidylglycerol (PG). Last, cardiolipin synthase catalyzes the synthesis of cardiolipin by transferring a phosphatidyl group from a second CDP-diacylglycerol to PG. It requires a divalent metal cation cofactor.

Reactions among these elements:
1. Dihydroxyacetone phosphate + NADH => Glycerol 3-phosphate + NAD; catalyst: Glycerol-3-phosphate dehydrogenase [NAD(+)], cytoplasmic (GPD1)
2. Docosahexaenoyl-CoA + Glycerol 3-phosphate => Coenzyme A + LysoPA(22:6(4Z,7Z,10Z,13Z,16Z,19Z)/0:0); catalyst: Glycerol-3-phosphate acyltransferase (GPAM)
3. LysoPA(22:6(4Z,7Z,10Z,13Z,16Z,19Z)/0:0) + Stearoyl-CoA => PA(22:6(4Z,7Z,10Z,13Z,16Z,19Z)/18:0) + Coenzyme A; catalyst: 1-Acyl-sn-glycerol-3-phosphate acyltransferase epsilon (AGPAT5)
4. Cytidine triphosphate + PA(22:6(4Z,7Z,10Z,13Z,16Z,19Z)/18:0) => Pyrophosphate + CDP-DG(22:6(4Z,7Z,10Z,13Z,16Z,19Z)/18:0); catalyst: Phosphatidate cytidylyltransferase 2 (CDS2)
5. CDP-DG(22:6(4Z,7Z,10Z,13Z,16Z,19Z)/18:0) + Glycerol 3-phosphate => PGP(22:6(4Z,7Z,10Z,13Z,16Z,19Z)/18:0) + Cytidine monophosphate; catalyst: CDP-diacylglycerol--glycerol-3-phosphate 3-phosphatidyltransferase, mitochondrial (PGS1)

Proteins:
Glycerol-3-phosphate dehydrogenase [NAD(+)], cytoplasmic (GPD1, P21695); 1-Acyl-sn-glycerol-3-phosphate acyltransferase epsilon (AGPAT5, Q9NUQ2); Phosphatidate cytidylyltransferase 2 (CDS2, O95674); CDP-diacylglycerol--glycerol-3-phosphate 3-phosphatidyltransferase, mitochondrial (PGS1, Q32NB8); Phosphatidylglycerophosphatase and protein-tyrosine phosphatase 1 (PTPMT1, Q8WUK0); Cardiolipin synthase (CRLS1, Q9UJA2); Glycerol-3-phosphate acyltransferase

Genes in the diagram:
GPAM

Metabolites:
CDP-DG(22:5(4Z,7Z,10Z,13Z,16Z)/18:1(9Z)); CDP-DG(22:6(4Z,7Z,10Z,13Z,16Z,19Z)/18:0); Coenzyme A; Cytidine monophosphate; Cytidine triphosphate; Dihydroxyacetone phosphate; Docosahexaenoyl-CoA; Glycerol 3-phosphate; Hydrogen Ion; LysoPA(22:6(4Z,7Z,10Z,13Z,16Z,19Z)/0:0); NAD; NADH; PA(22:6(4Z,7Z,10Z,13Z,16Z,19Z)/18:0); PG(16:0/16:0); PGP(22:6(4Z,7Z,10Z,13Z,16Z,19Z)/18:0); Phosphate; Pyrophosphate; Stearoyl-CoA; Water

References:
PMID 16678169, PMID 21173190, PMID 22409430, PMID 16460752, PMID 24549054, PMID 7772607, PMID 14702039, PMID 17974005